Reactions with no subsystem in Blattabacterium sp. (Mastotermes darwiniensis) str. MADAR
Subsystem of KBase model GCF_000233435.1, a genome-scale metabolic model of Blattabacterium sp. (Mastotermes darwiniensis) str. MADAR. It holds 166 reactions and 110 genes.

- Citrate <-> Isocitrate in the cytosol. citrate hydroxymutase (EC 4.2.1.3), encoded by MADAR_RS02900.
- CoA + Myristoyl-ACP <-> Myristoyl-CoA + ACP in the cytosol. [Acyl-carrier-protein] acetyltransferase, encoded by MADAR_RS01285.
- H+ + Myristoyl-CoA + 1-tetradecanoyl-sn-glycerol 3-phosphate -> CoA + 1,2-ditetradecanoyl-sn-glycerol 3-phosphate in the cytosol. myristoyl-1-acylglycerol-3-phosphate O-acyltransferase (EC 2.3.1.51), encoded by MADAR_RS01150.
- CoA + H+ + Octodecanoyl-ACP <-> strcoa + ACP in the cytosol. stearyl-ACP:[acyl-carrier-protein] transferase (EC 2.3.1.3), encoded by MADAR_RS01285.
- H+ + strcoa + 1-octadecanoyl-sn-glycerol 3-phosphate -> CoA + 1,2-dioctadecanoyl-sn-glycerol 3-phosphate in the cytosol. stearoyl-1-acylglycerol-3-phosphate O-acyltransferase (EC 2.3.1.51), encoded by MADAR_RS01150.
- CoA + 2 H+ + 13-methyl-tetra-decanoyl-ACP <-> fa3coa + ACP in the cytosol. 13-methyl-tetra-decanoyl-ACP:[acyl-carrier-protein] transferase (EC 2.3.1.0), encoded by MADAR_RS01285.
- fa3coa + 1-isopentadecanoyl-sn-glycerol 3-phosphate -> CoA + H+ + 1,2-diisopentadecanoyl-sn-glycerol 3-phosphate in the cytosol. isopentadecanoyl-1-acylglycerol-3-phosphate O-acyltransferase (EC 2.3.1.51), encoded by MADAR_RS01150.
- CTP + 1,2-diisopentadecanoyl-sn-glycerol 3-phosphate <-> PPi + H+ + CDP-1,2-diisopentadecanoylglycerol in the cytosol. isopentadecanoyl-phosphatidate cytidylyltransferase (EC 2.7.7.41), encoded by MADAR_RS01935.
- L-Serine + CDP-1,2-diisopentadecanoylglycerol -> CMP + 2 H+ + Diisopentadecanoylphosphatidylserine in the cytosol. isopentadecanoyl-CDPdiacylglycerol-serine O-phosphatidyltransferase (EC 2.7.8.8), encoded by MADAR_RS01255.
- 2 H+ + Diisopentadecanoylphosphatidylserine <-> CO2 + Diisopentadecanoylphosphatidylethanolamine in the cytosol. isopentadecanoyl-phosphatidylserine decarboxylase (EC 4.1.1.65), encoded by MADAR_RS01930.
- 2-Methylbutyryl-CoA + ACP <-> CoA + H+ + 2-methylbutyryl-ACP in the cytosol. 2-methylbutanoyl-CoA:[acyl-carrier-protein] transferase (EC 2.3.1.0), encoded by MADAR_RS01285.
- Malonyl-acyl-carrierprotein- + 2-methylbutyryl-ACP -> CO2 + ACP + 4-methyl-3-oxo-hexanoyl-ACP in the cytosol. 4-methyl-3-oxo-hexanoyl-ACP:malonyl-[acyl-carrier-protein] C-acyltransferase (decarboxylating) (EC 2.3.1.0), encoded by MADAR_RS02630 and MADAR_RS02465.
- Isobutyryl-CoA + ACP <-> CoA + H+ + isobutyryl-ACP in the cytosol. 2-methylpropionyl-CoA:[acyl-carrier-protein] transferase (EC 2.3.1.0), encoded by MADAR_RS01285.
- Malonyl-acyl-carrierprotein- + isobutyryl-ACP -> CO2 + ACP + 4-methyl-3-oxo-pentanoyl-ACP in the cytosol. 2-methylpropionyl-ACP:malonyl-[acyl-carrier-protein] C-acyltransferase (decarboxylating) (EC 2.3.1.0), encoded by MADAR_RS02630 and MADAR_RS02465.
- CoA + 2 H+ + 14-methyl-hexa-decanoyl-ACP <-> fa12coa + ACP in the cytosol. 14-methyl-hexa-decanoyl-ACP:[acyl-carrier-protein] transferase (EC 2.3.1.0), encoded by MADAR_RS01285.
- fa12coa + 1-anteisoheptadecanoyl-sn-glycerol 3-phosphate -> CoA + H+ + 1,2-dianteisoheptadecanoyl-sn-glycerol 3-phosphate in the cytosol. anteisoheptadecanoyl-1-acylglycerol-3-phosphate O-acyltransferase (EC 2.3.1.51), encoded by MADAR_RS01150.
- CTP + 1,2-dianteisoheptadecanoyl-sn-glycerol 3-phosphate <-> PPi + H+ + CDP-1,2-dianteisoheptadecanoylglycerol in the cytosol. anteisoheptadecanoyl-phosphatidate cytidylyltransferase (EC 2.7.7.41), encoded by MADAR_RS01935.
- L-Serine + CDP-1,2-dianteisoheptadecanoylglycerol -> CMP + 2 H+ + Dianteisoheptadecanoylphosphatidylserine in the cytosol. anteisoheptadecanoyl-CDPdiacylglycerol-serine O-phosphatidyltransferase (EC 2.7.8.8), encoded by MADAR_RS01255.
- 2 H+ + Dianteisoheptadecanoylphosphatidylserine <-> CO2 + Dianteisoheptadecanoylphosphatidylethanolamine in the cytosol. anteisoheptadecanoyl-phosphatidylserine decarboxylase (EC 4.1.1.65), encoded by MADAR_RS01930.
- 35.5403 H2O + 40.1102 ATP + 0.00309647 NAD + 0.00309647 NADP + 0.00309647 CoA + 0.00309647 FAD + 0.00309647 Pyridoxal phosphate + 0.00309647 S-Adenosyl-L-methionine + 0.219088 L-Glutamate + 0.00309647 Heme + 0.00309647 Mn2+ + 0.50987 Glycine + 0.00309647 Zn2+ + 0.427934 L-Alanine + 0.135407 GTP + 0.285438 L-Lysine + 0.200831 L-Aspartate + 0.00309647 GSH + 0.00309647 Sulfate + 0.246697 L-Arginine + 0.0841036 CTP + 0.219088 L-Glutamine + 0.179456 L-Serine + 0.00309647 TPP + 0.00309647 Cu2+ + 0.127801 L-Methionine + 0.0908319 UTP + 0.00309647 Ca2+ + 0.0472019 L-Tryptophan + 0.154519 L-Phenylalanine + 0.120677 L-Tyrosine + 0.0761465 L-Cysteine + 0.00309647 Tetrahydrofolate + 0.00309647 Cl- + 0.375389 L-Leucine + 0.0232354 dATP + 0.00309647 Putrescine + 0.0792636 L-Histidine + 0.184355 L-Proline + 0.200831 L-Asparagine + 0.00309647 Co2+ + 0.352233 L-Valine + 0.211073 L-Threonine + 0.00309647 Calomide + 0.00309647 10-Formyltetrahydrofolate + 0.00309647 K+ + 0.00309647 Riboflavin + 0.00881342 dGTP + 0.00309647 Mg + 0.00309647 Spermidine + 0.241799 L-Isoleucine + 0.00309647 5-Methyltetrahydrofolate + 0.00881342 dCTP + 0.0232354 TTP + 0.00309647 Siroheme + 0.0250106 Bactoprenyl diphosphate + 0.00309647 Fe2+ + 0.00309647 fe3 + 0.00309647 ACP + 0.00309647 2-Demethylmenaquinone 8 + 0.0250106 core oligosaccharide lipid A + 0.00309647 Menaquinone 8 + 0.010648 phosphatidylethanolamine dioctadecanoyl + 0.010648 Phosphatidylglycerol dioctadecanoyl + 0.00309647 Ubiquinone-8 + 0.0250106 Peptidoglycan polymer (n subunits) + 0.010648 Diisoheptadecanoylphosphatidylethanolamine + 0.010648 Dianteisoheptadecanoylphosphatidylethanolamine + 0.010648 Diisoheptadecanoylphosphatidylglycerol + 0.010648 Dianteisoheptadecanoylphosphatidylglycerol + 0.010648 Stearoylcardiolipin (B. subtilis) + 0.010648 Isoheptadecanoylcardiolipin (B. subtilis) + 0.010648 Anteisoheptadecanoylcardiolipin (B. subtilis) + Protein biosynthesis + DNA replication + RNA transcription -> 40 ADP + 39.9969 Phosphate + 0.484616 PPi + 40 H+ + 0.00309647 Dimethylbenzimidazole + 0.00309647 Cobinamide + Biomass + 0.00309647 apo-ACP + 0.0250106 Peptidoglycan polymer (n-1 subunits) in the cytosol. GramNegativeBiomass auto biomass, no gene assigned.
- Undecaprenyl-diphospho-N-acetylmuramoyl--N-acetylglucosamine-L-ala-D-glu-meso-2-6-diaminopimeloyl-D-ala-D-ala + Peptidoglycan polymer (n-1 subunits) -> Bactoprenyl diphosphate + Peptidoglycan polymer (n subunits) in the cytosol. Peptidoglycan subunit synthesis, no gene assigned.
- Glycerol-3-phosphate + CDP-1,2-dianteisoheptadecanoylglycerol -> CMP + Dianteisoheptadecanoylphosphatidylglycerophosphate in the cytosol. anteisoheptadecanoyl-CDPdiacylglycerol:sn-glycerol-3-phosphate 3-phosphatidyltransferase (EC 2.7.8.5), no gene assigned.
- H2O + Dianteisoheptadecanoylphosphatidylglycerophosphate -> Phosphate + H+ + Dianteisoheptadecanoylphosphatidylglycerol in the cytosol. anteisoheptadecanoyl-Phosphatidylglycerophosphate phosphohydrolase (EC 3.1.3.27), no gene assigned.
- 2 Dianteisoheptadecanoylphosphatidylglycerol -> Glycerol + Anteisoheptadecanoylcardiolipin (B. subtilis) in the cytosol. anteisoheptadecanoyl-cardiolipin synthase, no gene assigned.
- Glycerol-3-phosphate + fa12coa -> CoA + 1-anteisoheptadecanoyl-sn-glycerol 3-phosphate in the cytosol. anteisoheptadecanoyl-glycerol-3-phosphate O-acyltransferase (EC 2.3.1.15), no gene assigned.
- CoA + 2 H+ + 12-methyl-tetra-decanoyl-ACP <-> fa4coa + ACP in the cytosol. 12-methyl-tetra-decanoyl-ACP:[acyl-carrier-protein] transferase (EC 2.3.1.0), encoded by MADAR_RS01285.
- fa4coa + 1-anteisopentadecanoyl-sn-glycerol 3-phosphate -> CoA + H+ + 1,2-dianteisopentadecanoyl-sn-glycerol 3-phosphate in the cytosol. anteisopentadecanoyl-1-acylglycerol-3-phosphate O-acyltransferase (EC 2.3.1.51), encoded by MADAR_RS01150.
- CTP + 1,2-dianteisopentadecanoyl-sn-glycerol 3-phosphate <-> PPi + H+ + CDP-1,2-dianteisopentadecanoylglycerol in the cytosol. anteisopentadecanoyl-phosphatidate cytidylyltransferase (EC 2.7.7.41), encoded by MADAR_RS01935.
- L-Serine + CDP-1,2-dianteisopentadecanoylglycerol -> CMP + 2 H+ + Dianteisopentadecanoylphosphatidylserine in the cytosol. anteisopentadecanoyl-CDPdiacylglycerol-serine O-phosphatidyltransferase (EC 2.7.8.8), encoded by MADAR_RS01255.
- 2 H+ + Dianteisopentadecanoylphosphatidylserine <-> CO2 + Dianteisopentadecanoylphosphatidylethanolamine in the cytosol. anteisopentadecanoyl-phosphatidylserine decarboxylase (EC 4.1.1.65), encoded by MADAR_RS01930.
- CoA + 2 H+ + 12-methyl-tridecanoyl-ACP <-> fa1coa + ACP in the cytosol. 12-methyl-tridecanoyl-ACP:[acyl-carrier-protein] transferase (EC 2.3.1.0), encoded by MADAR_RS01285.
- fa1coa + 1-isotetradecanoyl-sn-glycerol 3-phosphate -> CoA + H+ + 1,2-diisotetradecanoyl-sn-glycerol 3-phosphate in the cytosol. isotetradecanoyl-1-acylglycerol-3-phosphate O-acyltransferase (EC 2.3.1.51), encoded by MADAR_RS01150.
- CTP + 1,2-diisotetradecanoyl-sn-glycerol 3-phosphate <-> PPi + H+ + CDP-1,2-diisotetradecanoylglycerol in the cytosol. isotetradecanoyl-phosphatidate cytidylyltransferase (EC 2.7.7.41), encoded by MADAR_RS01935.
- L-Serine + CDP-1,2-diisotetradecanoylglycerol -> CMP + 2 H+ + Diisotetradecanoylphosphatidylserine in the cytosol. isotetradecanoyl-CDPdiacylglycerol-serine O-phosphatidyltransferase (EC 2.7.8.8), encoded by MADAR_RS01255.
- 2 H+ + Diisotetradecanoylphosphatidylserine <-> CO2 + Diisotetradecanoylphosphatidylethanolamine in the cytosol. isotetradecanoyl-phosphatidylserine decarboxylase (EC 4.1.1.65), encoded by MADAR_RS01930.
- CoA + 2 H+ + 15-methyl-hexa-decanoyl-ACP <-> fa11coa + ACP in the cytosol. 15-methyl-hexa-decanoyl-ACP:[acyl-carrier-protein] transferase (EC 2.3.1.0), encoded by MADAR_RS01285.
- fa11coa + 1-isoheptadecanoyl-sn-glycerol 3-phosphate -> CoA + H+ + 1,2-diisoheptadecanoyl-sn-glycerol 3-phosphate in the cytosol. isoheptadecanoyl-1-acylglycerol-3-phosphate O-acyltransferase (EC 2.3.1.51), encoded by MADAR_RS01150.
- CTP + 1,2-diisoheptadecanoyl-sn-glycerol 3-phosphate <-> PPi + H+ + CDP-1,2-diisoheptadecanoylglycerol in the cytosol. isoheptadecanoyl-phosphatidate cytidylyltransferase (EC 2.7.7.41), encoded by MADAR_RS01935.
- L-Serine + CDP-1,2-diisoheptadecanoylglycerol -> CMP + 2 H+ + Diisoheptadecanoylphosphatidylserine in the cytosol. isoheptadecanoyl-CDPdiacylglycerol-serine O-phosphatidyltransferase (EC 2.7.8.8), encoded by MADAR_RS01255.
- 2 H+ + Diisoheptadecanoylphosphatidylserine <-> CO2 + Diisoheptadecanoylphosphatidylethanolamine in the cytosol. isoheptadecanoyl-phosphatidylserine decarboxylase (EC 4.1.1.65), encoded by MADAR_RS01930.
- Glycerol-3-phosphate + CDP-1,2-diisoheptadecanoylglycerol -> CMP + Diisoheptadecanoylphosphatidylglycerophosphate in the cytosol. isoheptadecanoyl-CDPdiacylglycerol:sn-glycerol-3-phosphate 3-phosphatidyltransferase (EC 2.7.8.5), no gene assigned.
- H2O + Diisoheptadecanoylphosphatidylglycerophosphate -> Phosphate + H+ + Diisoheptadecanoylphosphatidylglycerol in the cytosol. isoheptadecanoyl-Phosphatidylglycerophosphate phosphohydrolase (EC 3.1.3.27), no gene assigned.
- 2 Diisoheptadecanoylphosphatidylglycerol -> Glycerol + Isoheptadecanoylcardiolipin (B. subtilis) in the cytosol. isoheptadecanoyl-cardiolipin synthase, no gene assigned.
- Glycerol-3-phosphate + fa11coa -> CoA + 1-isoheptadecanoyl-sn-glycerol 3-phosphate in the cytosol. isoheptadecanoyl-glycerol-3-phosphate O-acyltransferase (EC 2.3.1.15), no gene assigned.
- CoA + 2 H+ + 14-methyl-pentadecanoyl-ACP <-> fa6coa + ACP in the cytosol. 14-methyl-pentadecanoyl-ACP:[acyl-carrier-protein] transferase (EC 2.3.1.0), encoded by MADAR_RS01285.
- fa6coa + 1-isohexadecanoyl-sn-glycerol 3-phosphate -> CoA + H+ + 1,2-diisohexadecanoyl-sn-glycerol 3-phosphate in the cytosol. isohexadecanoyl-1-acylglycerol-3-phosphate O-acyltransferase (EC 2.3.1.51), encoded by MADAR_RS01150.
- CTP + 1,2-diisohexadecanoyl-sn-glycerol 3-phosphate <-> PPi + H+ + CDP-1,2-diisohexadecanoylglycerol in the cytosol. isohexadecanoyl-phosphatidate cytidylyltransferase (EC 2.7.7.41), encoded by MADAR_RS01935.
- L-Serine + CDP-1,2-diisohexadecanoylglycerol -> CMP + 2 H+ + Diisohexadecanoylphosphatidylserine in the cytosol. isohexadecanoyl-CDPdiacylglycerol-serine O-phosphatidyltransferase (EC 2.7.8.8), encoded by MADAR_RS01255.
- 2 H+ + Diisohexadecanoylphosphatidylserine <-> CO2 + Diisohexadecanoylphosphatidylethanolamine in the cytosol. isohexadecanoyl-phosphatidylserine decarboxylase (EC 4.1.1.65), encoded by MADAR_RS01930.
- Isovaleryl-CoA + ACP <-> CoA + H+ + isovaleryl-ACP in the cytosol. 3-methylbutanoyl-CoA:[acyl-carrier-protein] transferase (EC 2.3.1.0), encoded by MADAR_RS01285.
- Malonyl-acyl-carrierprotein- + isovaleryl-ACP -> CO2 + ACP + 5-methyl-3-oxo-hexanoyl-ACP in the cytosol. 3-methylbutanoyl-ACP:malonyl-[acyl-carrier-protein] C-acyltransferase (decarboxylating) (EC 2.3.1.0), encoded by MADAR_RS02630 and MADAR_RS02465.
- NADPH + H+ + 5-methyl-3-oxo-hexanoyl-ACP <-> NADP + 5-methyl-3-hydroxy-hexanoyl-ACP in the cytosol. 5-methyl-3-oxo-hexanoyl-ACP:NADP+ oxidoreductase (EC 1.1.1.0), encoded by MADAR_RS02710.
- 5-methyl-3-hydroxy-hexanoyl-ACP -> H2O + 5-methyl-trans-hex-2-enoyl-ACP in the cytosol. 5-methyl-3-hydroxy-hexanoyl-ACP hydro-lyase (EC 4.2.1.0), no gene assigned.
- NADH + H+ + 5-methyl-trans-hex-2-enoyl-ACP -> NAD + 5-methyl-hexanoyl-ACP in the cytosol. 5-methyl-trans-hex-2-enoyl-ACP:NAD+ oxidoreductase (A-specific) (EC 1.3.1.0), encoded by MADAR_RS00400.
- Malonyl-acyl-carrierprotein- + 5-methyl-hexanoyl-ACP -> CO2 + ACP + 7-methyl-3-oxo-octanoyl-ACP in the cytosol. 5-methyl-hexanoyl-ACP:malonyl-[acyl-carrier-protein] C-acyltransferase (decarboxylating) (EC 2.3.1.0), encoded by MADAR_RS02630 and MADAR_RS02465.
- NADPH + H+ + 7-methyl-3-oxo-octanoyl-ACP <-> NADP + 7-methyl-3-hydroxy-octanoyl-ACP in the cytosol. 7-methyl-3-oxo-octanoyl-ACP:NADP+ oxidoreductase (EC 1.1.1.0), encoded by MADAR_RS02710.
- 7-methyl-3-hydroxy-octanoyl-ACP -> H2O + 7-methyl-trans-oct-2-enoyl-ACP in the cytosol. 7-methyl-3-hydroxy-octanoyl-ACP hydro-lyase (EC 4.2.1.0), no gene assigned.
- NADH + H+ + 7-methyl-trans-oct-2-enoyl-ACP -> NAD + 7-methyl-octanoyl-ACP in the cytosol. 7-methyl-trans-oct-2-enoyl-ACP:NAD+ oxidoreductase (A-specific) (EC 1.3.1.0), encoded by MADAR_RS00400.
- Malonyl-acyl-carrierprotein- + 7-methyl-octanoyl-ACP -> CO2 + ACP + 9-methyl-3-oxo-decanoyl-ACP in the cytosol. 7-methyl-octanoyl-ACP:malonyl-[acyl-carrier-protein] C-acyltransferase (decarboxylating) (EC 2.3.1.0), encoded by MADAR_RS02630 and MADAR_RS02465.
- NADPH + H+ + 9-methyl-3-oxo-decanoyl-ACP <-> NADP + 9-methyl-3-hydroxy-decanoyl-ACP in the cytosol. 9-methyl-3-oxo-decanoyl-ACP:NADP+ oxidoreductase (EC 1.1.1.0), encoded by MADAR_RS02710.
- 9-methyl-3-hydroxy-decanoyl-ACP -> H2O + 9-methyl-trans-dec-2-enoyl-ACP in the cytosol. 9-methyl-3-hydroxy-decanoyl-ACP hydro-lyase (EC 4.2.1.0), no gene assigned.
- NADH + H+ + 9-methyl-trans-dec-2-enoyl-ACP -> NAD + 9-methyl-decanoyl-ACP in the cytosol. 9-methyl-trans-dec-2-enoyl-ACP:NAD+ oxidoreductase (A-specific) (EC 1.3.1.0), encoded by MADAR_RS00400.
- Malonyl-acyl-carrierprotein- + 9-methyl-decanoyl-ACP -> CO2 + ACP + 11-methyl-3-oxo-dodecanoyl-ACP in the cytosol. 9-methyl-decanoyl-ACP:malonyl-[acyl-carrier-protein] C-acyltransferase (decarboxylating) (EC 2.3.1.0), encoded by MADAR_RS02630 and MADAR_RS02465.
- NADPH + H+ + 11-methyl-3-oxo-dodecanoyl-ACP <-> NADP + 11-methyl-3-hydroxy-dodecanoyl-ACP in the cytosol. 11-methyl-3-oxo-dodecanoyl-ACP:NADP+ oxidoreductase (EC 1.1.1.0), encoded by MADAR_RS02710.
- 11-methyl-3-hydroxy-dodecanoyl-ACP -> H2O + 11-methyl-trans-dodec-2-enoyl-ACP in the cytosol. 11-methyl-3-hydroxy-dodecanoyl-ACP hydro-lyase (EC 4.2.1.0), no gene assigned.
- NADH + H+ + 11-methyl-trans-dodec-2-enoyl-ACP -> NAD + 11-methyl-dodecanoyl-ACP in the cytosol. 11-methyl-trans-dodec-2-enoyl-ACP:NAD+ oxidoreductase (A-specific) (EC 1.3.1.0), encoded by MADAR_RS00400.
- Malonyl-acyl-carrierprotein- + 11-methyl-dodecanoyl-ACP -> CO2 + ACP + 13-methyl-3-oxo-tetra-decanoyl-ACP in the cytosol. 11-methyl-dodecanoyl-ACP:malonyl-[acyl-carrier-protein] C-acyltransferase (decarboxylating) (EC 2.3.1.0), encoded by MADAR_RS02630 and MADAR_RS02465.
- NADPH + H+ + 13-methyl-3-oxo-tetra-decanoyl-ACP <-> NADP + 13-methyl-3-hydroxy-tetra-decanoyl-ACP in the cytosol. 13-methyl-3-oxo-tetra-decanoyl-ACP:NADP+ oxidoreductase (EC 1.1.1.0), encoded by MADAR_RS02710.
- 13-methyl-3-hydroxy-tetra-decanoyl-ACP -> H2O + 13-methyl-trans-tetra-dec-2-enoyl-ACP in the cytosol. 13-methyl-3-hydroxy-tetra-decanoyl-ACP hydro-lyase (EC 4.2.1.0), no gene assigned.
- NADH + H+ + 13-methyl-trans-tetra-dec-2-enoyl-ACP -> NAD + 13-methyl-tetra-decanoyl-ACP in the cytosol. 13-methyl-trans-tetra-dec-2-enoyl-ACP:NAD+ oxidoreductase (A-specific) (EC 1.3.1.0), encoded by MADAR_RS00400.
- Malonyl-acyl-carrierprotein- + 13-methyl-tetra-decanoyl-ACP -> CO2 + ACP + 15-methyl-3-oxo-hexa-decanoyl-ACP in the cytosol. 13-methyl-tetra-decanoyl-ACP:malonyl-[acyl-carrier-protein] C-acyltransferase (decarboxylating) (EC 2.3.1.0), encoded by MADAR_RS02630 and MADAR_RS02465.
- NADPH + H+ + 15-methyl-3-oxo-hexa-decanoyl-ACP <-> NADP + 15-methyl-3-hydroxy-hexa-decanoyl-ACP in the cytosol. 15-methyl-3-oxo-hexa-decanoyl-ACP:NADP+ oxidoreductase (EC 1.1.1.0), encoded by MADAR_RS02710.
- 15-methyl-3-hydroxy-hexa-decanoyl-ACP -> H2O + 15-methyl-trans-hexa-dec-2-enoyl-ACP in the cytosol. 15-methyl-3-hydroxy-hexa-decanoyl-ACP hydro-lyase (EC 4.2.1.0), no gene assigned.
- NADH + H+ + 15-methyl-trans-hexa-dec-2-enoyl-ACP -> NAD + 15-methyl-hexa-decanoyl-ACP in the cytosol. 15-methyl-trans-hexa-dec-2-enoyl-ACP:NAD+ oxidoreductase (A-specific) (EC 1.3.1.0), encoded by MADAR_RS00400.
- NADPH + H+ + 4-methyl-3-oxo-pentanoyl-ACP <-> NADP + 4-methyl-3-hydroxy-pentanoyl-ACP in the cytosol. 4-methyl-3-oxo-pentanoyl-ACP:NADP+ oxidoreductase (EC 1.1.1.0), encoded by MADAR_RS02710.
- NADPH + H+ + 4-methyl-3-oxo-hexanoyl-ACP <-> NADP + 4-methyl-3-hydroxy-hexanoyl-ACP in the cytosol. 4-methyl-3-oxo-hexanoyl-ACP:NADP+ oxidoreductase (EC 1.1.1.0), encoded by MADAR_RS02710.
- 4-methyl-3-hydroxy-hexanoyl-ACP -> H2O + 4-methyl-trans-hex-2-enoyl-ACP in the cytosol. 4-methyl-3-hydroxy-hexanoyl-ACP hydro-lyase (EC 4.2.1.0), no gene assigned.
- NADH + H+ + 4-methyl-trans-hex-2-enoyl-ACP -> NAD + 4-methyl-hexanoyl-ACP in the cytosol. 4-methyl-trans-hex-2-enoyl-ACP:NAD+ oxidoreductase (A-specific) (EC 1.3.1.0), encoded by MADAR_RS00400.
- Malonyl-acyl-carrierprotein- + 4-methyl-hexanoyl-ACP -> CO2 + ACP + 6-methyl-3-oxo-octanoyl-ACP in the cytosol. 4-methyl-hexanoyl-ACP:malonyl-[acyl-carrier-protein] C-acyltransferase (decarboxylating) (EC 2.3.1.0), encoded by MADAR_RS02630 and MADAR_RS02465.
- NADPH + H+ + 6-methyl-3-oxo-octanoyl-ACP <-> NADP + 6-methyl-3-hydroxy-octanoyl-ACP in the cytosol. 6-methyl-3-oxo-octanoyl-ACP:NADP+ oxidoreductase (EC 1.1.1.0), encoded by MADAR_RS02710.
- 6-methyl-3-hydroxy-octanoyl-ACP -> H2O + 6-methyl-trans-oct-2-enoyl-ACP in the cytosol. 6-methyl-3-hydroxy-octanoyl-ACP hydro-lyase (EC 4.2.1.0), no gene assigned.
- NADH + H+ + 6-methyl-trans-oct-2-enoyl-ACP -> NAD + 6-methyl-octanoyl-ACP in the cytosol. 6-methyl-trans-oct-2-enoyl-ACP:NAD+ oxidoreductase (A-specific) (EC 1.3.1.0), encoded by MADAR_RS00400.
- Malonyl-acyl-carrierprotein- + 6-methyl-octanoyl-ACP -> CO2 + ACP + 8-methyl-3-oxo-decanoyl-ACP in the cytosol. 6-methyl-octanoyl-ACP:malonyl-[acyl-carrier-protein] C-acyltransferase (decarboxylating) (EC 2.3.1.0), encoded by MADAR_RS02630 and MADAR_RS02465.
- NADPH + H+ + 8-methyl-3-oxo-decanoyl-ACP <-> NADP + 8-methyl-3-hydroxy-decanoyl-ACP in the cytosol. 8-methyl-3-oxo-decanoyl-ACP:NADP+ oxidoreductase (EC 1.1.1.0), encoded by MADAR_RS02710.
- 8-methyl-3-hydroxy-decanoyl-ACP -> H2O + 8-methyl-trans-dec-2-enoyl-ACP in the cytosol. 8-methyl-3-hydroxy-decanoyl-ACP hydro-lyase (EC 4.2.1.0), no gene assigned.
- NADH + H+ + 8-methyl-trans-dec-2-enoyl-ACP -> NAD + 8-methyl-decanoyl-ACP in the cytosol. 8-methyl-trans-dec-2-enoyl-ACP:NAD+ oxidoreductase (A-specific) (EC 1.3.1.0), encoded by MADAR_RS00400.
- Malonyl-acyl-carrierprotein- + 8-methyl-decanoyl-ACP -> CO2 + ACP + 10-methyl-3-oxo-dodecanoyl-ACP in the cytosol. 8-methyl-decanoyl-ACP:malonyl-[acyl-carrier-protein] C-acyltransferase (decarboxylating) (EC 2.3.1.0), encoded by MADAR_RS02630 and MADAR_RS02465.
- NADPH + H+ + 10-methyl-3-oxo-dodecanoyl-ACP <-> NADP + 10-methyl-3-hydroxy-dodecanoyl-ACP in the cytosol. 10-methyl-3-oxo-dodecanoyl-ACP:NADP+ oxidoreductase (EC 1.1.1.0), encoded by MADAR_RS02710.
- 10-methyl-3-hydroxy-dodecanoyl-ACP -> H2O + 10-methyl-trans-dodec-2-enoyl-ACP in the cytosol. 10-methyl-3-hydroxy-dodecanoyl-ACP hydro-lyase (EC 4.2.1.0), no gene assigned.
- NADH + H+ + 10-methyl-trans-dodec-2-enoyl-ACP -> NAD + 10-methyl-dodecanoyl-ACP in the cytosol. 10-methyl-trans-dodec-2-enoyl-ACP:NAD+ oxidoreductase (A-specific) (EC 1.3.1.0), encoded by MADAR_RS00400.
- Malonyl-acyl-carrierprotein- + 10-methyl-dodecanoyl-ACP -> CO2 + ACP + 12-methyl-3-oxo-tetra-decanoyl-ACP in the cytosol. 10-methyl-dodecanoyl-ACP:malonyl-[acyl-carrier-protein] C-acyltransferase (decarboxylating) (EC 2.3.1.0), encoded by MADAR_RS02630 and MADAR_RS02465.
- NADPH + H+ + 12-methyl-3-oxo-tetra-decanoyl-ACP <-> NADP + 12-methyl-3-hydroxy-tetra-decanoyl-ACP in the cytosol. 12-methyl-3-oxo-tetra-decanoyl-ACP:NADP+ oxidoreductase (EC 1.1.1.0), encoded by MADAR_RS02710.
- 12-methyl-3-hydroxy-tetra-decanoyl-ACP -> H2O + 12-methyl-trans-tetra-dec-2-enoyl-ACP in the cytosol. 12-methyl-3-hydroxy-tetra-decanoyl-ACP hydro-lyase (EC 4.2.1.0), no gene assigned.
- NADH + H+ + 12-methyl-trans-tetra-dec-2-enoyl-ACP -> NAD + 12-methyl-tetra-decanoyl-ACP in the cytosol. 12-methyl-trans-tetra-dec-2-enoyl-ACP:NAD+ oxidoreductase (A-specific) (EC 1.3.1.0), encoded by MADAR_RS00400.
- Malonyl-acyl-carrierprotein- + 12-methyl-tetra-decanoyl-ACP -> CO2 + ACP + 14-methyl-3-oxo-hexa-decanoyl-ACP in the cytosol. 12-methyl-tetra-decanoyl-ACP:malonyl-[acyl-carrier-protein] C-acyltransferase (decarboxylating) (EC 2.3.1.0), encoded by MADAR_RS02630 and MADAR_RS02465.
- NADPH + H+ + 14-methyl-3-oxo-hexa-decanoyl-ACP <-> NADP + 14-methyl-3-hydroxy-hexa-decanoyl-ACP in the cytosol. 14-methyl-3-oxo-hexa-decanoyl-ACP:NADP+ oxidoreductase (EC 1.1.1.0), encoded by MADAR_RS02710.
- 14-methyl-3-hydroxy-hexa-decanoyl-ACP -> H2O + 14-methyl-trans-hexa-dec-2-enoyl-ACP in the cytosol. 14-methyl-3-hydroxy-hexa-decanoyl-ACP hydro-lyase (EC 4.2.1.0), no gene assigned.
- NADH + H+ + 14-methyl-trans-hexa-dec-2-enoyl-ACP -> NAD + 14-methyl-hexa-decanoyl-ACP in the cytosol. 14-methyl-trans-hexa-dec-2-enoyl-ACP:NAD+ oxidoreductase (A-specific) (EC 1.3.1.0), encoded by MADAR_RS00400.
- -> DNA replication in the cytosol. DNA replication, encoded by MADAR_RS01085 and MADAR_RS00235 and MADAR_RS00410 and MADAR_RS00480 and MADAR_RS02325 and MADAR_RS01555 and MADAR_RS01505 and MADAR_RS02755 and MADAR_RS00335.
- H2O + gly-asp-L <-> Glycine + L-Aspartate in the cytosol. aminopeptidase (EC 3.4.13.18), encoded by MADAR_RS01895.
- H2O + Gly-Phe <-> Glycine + L-Phenylalanine in the cytosol. Gly-Phe aminopeptidase (EC 3.4.11.2), encoded by MADAR_RS01895.
- H2O + L-alanylglycine <-> Glycine + L-Alanine in the cytosol. aminopeptidase (EC 3.4.13.18), encoded by MADAR_RS01895.
- H2O + Gly-Tyr <-> Glycine + L-Tyrosine in the cytosol. Gly-Try aminopeptidase (EC 3.4.11.2), encoded by MADAR_RS01895.
- H2O + Gly-Gln <-> Glycine + L-Glutamine in the cytosol. aminopeptidase (EC 3.4.13.18), encoded by MADAR_RS01895.
- H2O + Gly-Cys <-> Glycine + L-Cysteine in the cytosol. Gly-Cys aminopeptidase (EC 3.4.11.2), encoded by MADAR_RS01895.
- H2O + gly-glu-L <-> L-Glutamate + Glycine in the cytosol. methionyl aminopeptidase, encoded by MADAR_RS01895.
- H2O + ala-L-glu-L <-> L-Glutamate + L-Alanine in the cytosol. methionyl aminopeptidase, encoded by MADAR_RS01895.
- 2-Oxoglutarate + 4-Hydroxy-L-glutamate <-> L-Glutamate + 4-Hydroxy-2-oxoglutarate in the cytosol. 4-Hydroxy-L-glutamate:2-oxoglutarate aminotransferase (EC 2.6.1.23), encoded by MADAR_RS00380 and MADAR_RS00445.
- H2O + ala-L-Thr-L <-> L-Alanine + L-Threonine in the cytosol. methionyl aminopeptidase, encoded by MADAR_RS01895.
- H2O + Ala-Gln <-> L-Alanine + L-Glutamine in the cytosol. aminopeptidase (EC 3.4.13.18), encoded by MADAR_RS01895.
- H2O + ala-L-asp-L <-> L-Alanine + L-Aspartate in the cytosol. aminopeptidase (EC 3.4.13.18), encoded by MADAR_RS01895.
- H2O + Ala-His <-> L-Alanine + L-Histidine in the cytosol. aminopeptidase (EC 3.4.13.18), encoded by MADAR_RS01895.
- H2O + H+ + met-L-ala-L <-> L-Alanine + L-Methionine in the cytosol. methionyl aminopeptidase, encoded by MADAR_RS01895.
- H2O + Gly-Met <-> Glycine + L-Methionine in the cytosol. aminopeptidase (EC 3.4.13.18), encoded by MADAR_RS01895.
- H2O + Gly-Leu <-> Glycine + L-Leucine in the cytosol. Gly-Leu aminopeptidase (EC 3.4.11.2), encoded by MADAR_RS01895.
- H2O + gly-asn-L <-> Glycine + L-Asparagine in the cytosol. methionyl aminopeptidase, encoded by MADAR_RS01895.
- NADH + Acetate + Glycine + 2 H+ -> H2O + NAD + L-Threonine in the cytosol. Threonine dehydrogenase, no gene assigned.
- L-Glutamine + Chorismate -> Pyruvate + L-Glutamate + H+ + ABEE in the cytosol. para-aminobenzoate synthetase component II, no gene assigned.
- Pyruvate + 2-Hydroxyethyl-ThPP -> TPP + ALCTT in the cytosol. 2-Acetolactate pyruvate-lyase (carboxylating) (EC 2.2.1.6), no gene assigned.
- NAD + TTP <-> NADP + H+ + dTDP in the cytosol. NAD kinase (dTTP) (EC 2.7.1.23), encoded by MADAR_RS02595.
- H2O + gly-pro-L -> Glycine + L-Proline in the cytosol. methionyl aminopeptidase, encoded by MADAR_RS01895.
- ATP + H2CO3 + AIR -> ADP + Phosphate + H+ + 5'-Phosphoribosyl-4-carboxy-5-aminoimidazole in the cytosol. NCAIR synthetase and NCAIR mutase, encoded by MADAR_RS01050.
- NADH + H+ + 14-methyl-trans-pentadec-2-enoyl-ACP -> NAD + 14-methyl-pentadecanoyl-ACP in the cytosol. 14-methyl-trans-pentadec-2-enoyl-ACP:NAD+ oxidoreductase (A-specific) (EC 1.3.1.0), encoded by MADAR_RS00400.
- Acetyl-CoA + Carboxybiotin-carboxyl-carrier protein -> Malonyl-CoA + Holo-[carboxylase] in the cytosol. Acetyl-CoA:carbon-dioxide ligase (ADP-forming) (EC 6.4.1.2), encoded by MADAR_RS01010 and MADAR_RS02245.
- NADH + H+ + 10-methyl-trans-undec-2-enoyl-ACP -> NAD + 10-methyl-undecanoyl-ACP in the cytosol. 10-methyl-trans-undec-2-enoyl-ACP:NAD+ oxidoreductase (A-specific) (EC 1.3.1.0), encoded by MADAR_RS00400.
- Malonyl-acyl-carrierprotein- + 10-methyl-undecanoyl-ACP -> CO2 + ACP + 12-methyl-3-oxo-tridecanoyl-ACP in the cytosol. 10-methyl-undecanoyl-ACP:malonyl-[acyl-carrier-protein] C-acyltransferase (decarboxylating) (EC 2.3.1.0), encoded by MADAR_RS02630 and MADAR_RS02465.
- NADPH + H+ + 12-methyl-3-oxo-tridecanoyl-ACP <-> NADP + 12-methyl-3-hydroxy-tridecanoyl-ACP in the cytosol. 12-methyl-3-oxo-tridecanoyl-ACP:NADP+ oxidoreductase (EC 1.1.1.0), encoded by MADAR_RS02710.
- NADH + H+ + 6-methyl-trans-hept-2-enoyl-ACP -> NAD + 6-methyl-heptanoyl-ACP in the cytosol. 6-methyl-trans-hept-2-enoyl-ACP:NAD+ oxidoreductase (A-specific) (EC 1.3.1.0), encoded by MADAR_RS00400.
- Malonyl-acyl-carrierprotein- + 6-methyl-heptanoyl-ACP -> CO2 + ACP + 8-methyl-3-oxo-nonanoyl-ACP in the cytosol. 6-methyl-heptanoyl-ACP:malonyl-[acyl-carrier-protein] C-acyltransferase (decarboxylating) (EC 2.3.1.0), encoded by MADAR_RS02630 and MADAR_RS02465.
- NADPH + H+ + 8-methyl-3-oxo-nonanoyl-ACP <-> NADP + 8-methyl-3-hydroxy-nonanoyl-ACP in the cytosol. 8-methyl-3-oxo-nonanoyl-ACP:NADP+ oxidoreductase (EC 1.1.1.0), encoded by MADAR_RS02710.
- H+ + dATP + GMP <-> GDP + dADP in the cytosol. guanylate kinase (GMP:dATP), encoded by MADAR_RS02950.
- -> RNA transcription in the cytosol. RNA transcription, encoded by MADAR_RS01745 and MADAR_RS02490 and MADAR_RS02130 and MADAR_RS02125 and MADAR_RS00485 and MADAR_RS00015 and MADAR_RS00970 and MADAR_RS02625.
- O2 + 4 H+ + 4 Cytochrome c2+ <-> 2 H2O + 4 Cytochrome c3+ in the cytosol. Ferrocytochrome-c:oxygen oxidoreductase (EC 1.7.2.1, 1.9.3.1), encoded by MADAR_RS00725 or MADAR_RS00735 or MADAR_RS00735.
- H2O + Ala-Leu -> L-Alanine + L-Leucine in the cytosol. aminopeptidase (EC 3.4.13.18), encoded by MADAR_RS01895.
- -> Protein biosynthesis in the cytosol. Protein biosynthesis, encoded by MADAR_RS02760 and MADAR_RS01235 and MADAR_RS01860 and MADAR_RS00360 and MADAR_RS00355 and MADAR_RS01865 and MADAR_RS01845 and MADAR_RS01800 and MADAR_RS01915 and MADAR_RS02850 and MADAR_RS00705 and MADAR_RS01180 and MADAR_RS01805 and MADAR_RS01410 and MADAR_RS01755 and MADAR_RS02735 and MADAR_RS00205 and MADAR_RS00430 and MADAR_RS01835 and MADAR_RS01840 and MADAR_RS02145 and MADAR_RS01885 and MADAR_RS01850 and MADAR_RS01890 and MADAR_RS00845 and MADAR_RS00520 and MADAR_RS02200 and MADAR_RS00365 and MADAR_RS00940 and MADAR_RS02140 and MADAR_RS01875 and MADAR_RS01815 and MADAR_RS01230 and MADAR_RS02310 and MADAR_RS02855 and MADAR_RS00350 and MADAR_RS02135 and MADAR_RS01750 and MADAR_RS02815 and MADAR_RS01910 and MADAR_RS02430 and MADAR_RS02680 and MADAR_RS01810 and MADAR_RS02230 and MADAR_RS01920 and MADAR_RS01795 and MADAR_RS01740 and MADAR_RS01855 and MADAR_RS01765 and MADAR_RS02480 and MADAR_RS01760 and MADAR_RS01790 and MADAR_RS01870 and MADAR_RS02410 and MADAR_RS00770 and MADAR_RS00025 and MADAR_RS01375 and MADAR_RS00565 and MADAR_RS00945 and MADAR_RS00905 and MADAR_RS00930 and MADAR_RS01785 and MADAR_RS01825 and MADAR_RS02460 and MADAR_RS01780 and MADAR_RS00875 and MADAR_RS00320 and MADAR_RS00470 and MADAR_RS01820.
- hexadecanoyl-acp + Malonyl-acyl-carrierprotein- -> CO2 + ACP + 3-Oxooctodecanoyl-ACP in the cytosol. 3-Oxooctodecanoyl-ACP:malonyl-[acyl-carrier-protein] C-acyltransferase (decarboxylating) (EC 2.3.1.0), encoded by MADAR_RS02630 and MADAR_RS02465.
- NADPH + H+ + 3-Oxooctodecanoyl-ACP <-> NADP + 3-Hydroxyoctodecanoyl-ACP in the cytosol. 3-Hydroxyoctodecanoyl-ACP:NADP+ oxidoreductase (EC 1.1.1.0), encoded by MADAR_RS02710.
- H2O + 5-Hydroxyisourate -> CO2 + H+ + (R)-Allantoin in the cytosol. rxn04132, no gene assigned.
- NADH + H+ + 4-methyl-trans-pent-2-enoyl-ACP -> NAD + 4-methyl-pentanoyl-ACP in the cytosol. 4-methyl-trans-pent-2-enoyl-ACP:NAD+ oxidoreductase (A-specific) (EC 1.3.1.0), encoded by MADAR_RS00400.
- Malonyl-acyl-carrierprotein- + 4-methyl-pentanoyl-ACP -> CO2 + ACP + 6-methyl-3-oxo-heptanoyl-ACP in the cytosol. 4-methyl-pentanoyl-ACP:malonyl-[acyl-carrier-protein] C-acyltransferase (decarboxylating) (EC 2.3.1.0), encoded by MADAR_RS02630 and MADAR_RS02465.
- NADPH + H+ + 6-methyl-3-oxo-heptanoyl-ACP <-> NADP + 6-methyl-3-hydroxy-heptanoyl-ACP in the cytosol. 6-methyl-3-oxo-heptanoyl-ACP:NADP+ oxidoreductase (EC 1.1.1.0), encoded by MADAR_RS02710.
- NADH + H+ + 12-methyl-trans-tridec-2-enoyl-ACP -> NAD + 12-methyl-tridecanoyl-ACP in the cytosol. 12-methyl-trans-tridec-2-enoyl-ACP:NAD+ oxidoreductase (A-specific) (EC 1.3.1.0), encoded by MADAR_RS00400.
- Malonyl-acyl-carrierprotein- + 12-methyl-tridecanoyl-ACP -> CO2 + ACP + 14-methyl-3-oxo-pentadecanoyl-ACP in the cytosol. 12-methyl-tridecanoyl-ACP:malonyl-[acyl-carrier-protein] C-acyltransferase (decarboxylating) (EC 2.3.1.0), encoded by MADAR_RS02630 and MADAR_RS02465.
- NADPH + H+ + 14-methyl-3-oxo-pentadecanoyl-ACP <-> NADP + 14-methyl-3-hydroxy-pentadecanoyl-ACP in the cytosol. 14-methyl-3-oxo-pentadecanoyl-ACP:NADP+ oxidoreductase (EC 1.1.1.0), encoded by MADAR_RS02710.
- NAD + Dihydrolipoamide <-> NADH + H+ + Lipoamide in the cytosol. Dihydrolipoamide:NAD+ oxidoreductase (EC 1.8.1.4), encoded by MADAR_RS01970 or MADAR_RS01970 or MADAR_RS02280.
- NADH + H+ + 8-methyl-trans-non-2-enoyl-ACP -> NAD + 8-methyl-nonanoyl-ACP in the cytosol. 8-methyl-trans-non-2-enoyl-ACP:NAD+ oxidoreductase (A-specific) (EC 1.3.1.0), encoded by MADAR_RS00400.
- Malonyl-acyl-carrierprotein- + 8-methyl-nonanoyl-ACP -> CO2 + ACP + 10-methyl-3-oxo-undecanoyl-ACP in the cytosol. 8-methyl-nonanoyl-ACP:malonyl-[acyl-carrier-protein] C-acyltransferase (decarboxylating) (EC 2.3.1.0), encoded by MADAR_RS02630 and MADAR_RS02465.
- NADPH + H+ + 10-methyl-3-oxo-undecanoyl-ACP <-> NADP + 10-methyl-3-hydroxy-undecanoyl-ACP in the cytosol. 10-methyl-3-oxo-undecanoyl-ACP:NADP+ oxidoreductase (EC 1.1.1.0), encoded by MADAR_RS02710.
- H2O + 5-Hydroxyisourate -> CO2 + H+ + Allantoin in the cytosol. rxn04133, no gene assigned.
- H2O2 + trdrd -> 2 H2O + trdox in the cytosol. hydrogen peroxide reductase (thioredoxin) (EC 1.11.1.-), encoded by MADAR_RS00285.
- NADH + H+ + trans-Octodec-2-enoyl-ACP -> NAD + Octodecanoyl-ACP in the cytosol. trans-Octodec-2-enoyl-ACP:NAD+ oxidoreductase (A-specific) (EC 1.3.1.0), encoded by MADAR_RS00400.
- Palmitoyl-CoA + 1-hexadecanoyl-sn-glycerol 3-phosphate -> CoA + 1,2-dihexadecanoyl-sn-glycerol 3-phosphate in the cytosol. palmitoyl-1-acylglycerol-3-phosphate O-acyltransferase (EC 2.3.1.51), encoded by MADAR_RS01150.
- H2O + Adenosine 3-5-bisphosphate -> Phosphate + AMP in the cytosol. Adenosine 3',5'-bisphosphate 3'-phosphohydrolase (EC 3.1.3.7), no gene assigned.
- NAD + 4-Hydroxy-benzylalcohol -> NADH + H+ + p-Hydroxybenzaldehyde in the cytosol. 4-hydroxy-benzyl-alcohol dehydrogenase, no gene assigned.
- 2 Phosphatidylglycerol dioctadecanoyl -> Glycerol + Stearoylcardiolipin (B. subtilis) in the cytosol. stearoyl-cardiolipin synthase, no gene assigned.
- D-glucose-6-phosphate -> D-fructose-6-phosphate in the cytosol. D-glucose-6-phosphate aldose-ketose-isomerase (EC 5.3.1.9), no gene assigned.
- Isopentenyldiphosphate + all-trans-Heptaprenyl diphosphate -> PPi + H+ + Farnesylfarnesylgeraniol in the cytosol. rxn12008 (EC 2.5.1.-), no gene assigned.
- O2 + 2-Octaprenyl-6-methoxyphenol -> H2O + 2-Octaprenyl-6-methoxy-1,4-benzoquinone in the cytosol. 2-octaprenyl-6-methoxyphenol hydroxylase, no gene assigned.
- 2-Oxobutyrate + 2-Hydroxyethyl-ThPP -> TPP + 2-Aceto-2-hydroxybutanoate in the cytosol. (S)-2-Aceto-2-hydroxybutanoate pyruvate-lyase (carboxylating) (EC 2.2.1.6), no gene assigned.
- H2O + AIR -> 0.5 O2 + Phosphate + H+ + Glycolaldehyde + Toxopyrimidine in the cytosol. 4-amino-5-hydroxymethyl-2-methylpyrimidine synthetase, no gene assigned.
- 2 O2 + 2 H+ + CoproporphyrinogenIII -> 2 CO2 + 2 H2O2 + ProtoporphyrinogenIX in the cytosol. coproporphyrinogen oxidase, no gene assigned.
- O2 + 2 2-Octaprenylphenol -> 2 2-Octaprenyl-6-hydroxyphenol in the cytosol. 2-octaprenylphenol hydroxylase, no gene assigned.
- S-Adenosyl-homocysteine + H+ + 5-Methyltetrahydropteroyltri-L-glutamate <-> S-Adenosyl-L-methionine + Tetrahydropteroyltri-L-glutamate in the cytosol. Methyltransferase (EC 2.1.1.-), encoded by MADAR_RS02450.
- S-Adenosyl-L-methionine + Putrescine -> CO2 + 5-Methylthioadenosine + Spermidine in the cytosol. Spermidine synthase, no gene assigned.
- H+ + 5-Methylthioadenosine + L-Homoserine -> H2O + S-Adenosyl-L-methionine in the cytosol. S-Adenosyl-L-methionine hydrolase (EC 3.3.1.2), no gene assigned.
- NADH + L-Serine + H+ + Tetrahydropteroyltri-L-glutamate -> H2O + NAD + Glycine + 5-Methyltetrahydropteroyltri-L-glutamate in the cytosol. 5-methyltetrahydropteroyltri-l-glutamate synthesis, no gene assigned.